Generated by homology with MetaCyc database (JunGeng/Microbiota-D3): reductive TCA cycle I
Organism: Ruminococcus bromii
5 reactions and 7 genes.

reaction | equation | compartment | EC | gene rule | PMID
FUMHYDR-RXN: fumarase;fumarate hydratase;fumarase C;fumarase A;fumarase B | (S)-malate <=> fumarate + H2O | system | 4.2.1.2 | WP_092975092.1 | -
ACONITATEDEHYDR-RXN: citrate hydro-lyase;citrate dehydratase;citrate hydro-lyase (cis-aconitate-forming);aconitase;aconitate hydratase;Cytoplasmic aconitate hydratase | citrate <=> cis-aconitate + H2O | system | - | WP_092974540.1 | -
ACONITATEHYDR-RXN: D-threo-isocitrate hydro-lyase (cis-aconitate-forming);aconitate hydratase;aconitase | cis-aconitate + H2O <=> D-threo-isocitrate | system | - | WP_092974540.1 | -
ISOCITDEH-RXN: isocitrate dehydrogenase;NADP-dependent isocitrate dehydrogenase;NADP+-dependent isocitrate dehydrogenase | NADP+ + D-threo-isocitrate <=> 2-oxoglutarate + CO2 + NADPH | system | 1.1.1.42 | WP_092974543.1 | -
PYRUFLAVREDUCT-RXN: pyruvate synthase;pyruvate:ferredoxin oxidoreductase;pyruvate ferredoxin oxidoreductase;pyruvate-ferredoxin oxidoreductase | CoA + 2 Oxidized-ferredoxins + pyruvate <=> acetyl-CoA + CO2 + H+ + 2 Reduced-ferredoxins | system | 1.2.7.1 | WP_092978022.1 or WP_092978026.1 or WP_092978028.1 or WP_092978996.1 | -